One subsystem of Rectum.out.p_ctg.gfa.seq.fa.len.circular.fa.160 (ParkinsonLab/ChickenGIT_modeling), a genome-scale metabolic model of an organism or community that the file does not name: 5 reactions and 1 gene.

1. alpha-D-Glucose 1-phosphate 1,6-phosphomutase, EC 5.4.2.2, 2.7.5.1
   Glucose-1-phosphate ⇌ D-glucose-6-phosphate  (cytosol)
   Genes: Rectum_out_p_ctg_gfa_seq_fa_len_circular_1622161_1620587
   KEGG R08639; MetaNetX MNXR102548

2. D-Ribose 1,5-phosphomutase, EC 5.4.2.2, 2.7.5.1
   Ribose 1-phosphate ⇌ ribose-5-phosphate  (cytosol)
   Genes: Rectum_out_p_ctg_gfa_seq_fa_len_circular_1622161_1620587
   MetaNetX MNXR106810

3. alpha-D-Hexose 1-phosphate 1,6-phosphomutase, EC 5.4.2.2, 2.7.5.1
   alpha-D-Hexose 1-phosphate ⇌ alpha-D-Hexose 6-phosphate  (cytosol)
   Genes: Rectum_out_p_ctg_gfa_seq_fa_len_circular_1622161_1620587
   KEGG R03319; MetaNetX MNXR108091

4. alpha-D-glucose 1,6-phosphomutase, EC 5.4.2.2, 2.7.5.1
   Glucose-1-phosphate ⇌ beta-D-Glucose 6-phosphate  (cytosol)
   Genes: Rectum_out_p_ctg_gfa_seq_fa_len_circular_1622161_1620587

5. D-Ribose 1,5-phosphomutase, EC 5.4.2.2, 2.7.5.1
   Ribose 1-phosphate ⇌ alpha-D-Ribose 5-phosphate  (cytosol)
   Genes: Rectum_out_p_ctg_gfa_seq_fa_len_circular_1622161_1620587

Subsystem: glucose and glucose-1-phosphate degradation